Vitamin B6 metabolism in Bacteroides pyogenes DSM 20611 = JCM 6294
Subsystem of Bacteroides pyogenes DSM20611 (epalanques/MSBHH), a genome-scale metabolic model of Bacteroides pyogenes DSM 20611 = JCM 6294. It holds 13 reactions and 8 genes.

1. Erythrose 4-phosphate dehydrogenase, EC 1.2.1.72
   Water + Nicotinamide adenine dinucleotide + D-Erythrose 4-phosphate <=> 2 proton + Nicotinamide adenine dinucleotide - reduced + 4-Phospho-D-erythronate  (cytosol)
   Genes: g.207059.CDS.1536

2. Erythronate 4-phosphate (4per) dehydrogenase, EC 1.1.1.290
   Nicotinamide adenine dinucleotide + 4-Phospho-D-erythronate <=> proton + Nicotinamide adenine dinucleotide - reduced + 2-Oxo-3-hydroxy-4-phosphobutanoate  (cytosol)
   Genes: g.207059.CDS.831

3. O-Phospho-4-hydroxy-L-threonine:2-oxoglutarate aminotransferase, EC 2.6.1.52
   L-glutamate(1-) + 2-Oxo-3-hydroxy-4-phosphobutanoate <=> O-Phospho-4-hydroxy-L-threonine + 2-Oxoglutarate  (cytosol)
   Genes: g.207059.CDS.1031

4. 4-Hydroxy-L-threonine synthase, EC 4.2.3.1
   Water + O-Phospho-4-hydroxy-L-threonine => 4-Hydroxy-L-threonine + hydrogenphosphate  (cytosol)
   Genes: g.207059.CDS.208

5. NAD-dependent threonine 4-phosphate dehydrogenase, EC 1.1.1.262
   O-Phospho-4-hydroxy-L-threonine + Nicotinamide adenine dinucleotide <=> proton + Nicotinamide adenine dinucleotide - reduced + 2-Amino-3-oxo-4-phosphonooxybutyrate  (cytosol)
   Genes: g.207059.CDS.2753 or g.207059.CDS.2753

6. 4-hydroxythreonine-4-phosphate dehydrogenase, EC 1.1.1.262
   proton + 2-Amino-3-oxo-4-phosphonooxybutyrate => carbon dioxide + 3-Amino-2-oxopropyl phosphate  (cytosol)
   Genes: g.207059.CDS.2753

7. pyridoxine 5-phosphate synthase, EC 2.6.99.2
   3-Amino-2-oxopropyl phosphate + 1-deoxy-D-xylulose 5-phosphate => 2 Water + proton + hydrogenphosphate + Pyridoxine 5'-phosphate  (cytosol)
   Genes: g.207059.CDS.1484

8. pyridoxine 5'-phosphate oxidase, EC 1.4.3.5
   O2 + Pyridoxine 5'-phosphate => Hydrogen peroxide + Pyridoxal 5'-phosphate  (cytosol)
   Genes: g.207059.CDS.2665

9. pyridoxal kinase, reversible, EC 2.7.1.35
   ATP + Pyridoxal <=> proton + ADP + Pyridoxal 5'-phosphate  (cytosol)
   Genes: g.207059.CDS.825

10. pyridoxine 5-phosphate oxidase (anaerboic, EC 1.4.3.5
   Nicotinamide adenine dinucleotide + Pyridoxine 5'-phosphate => proton + Nicotinamide adenine dinucleotide - reduced + Pyridoxal 5'-phosphate  (cytosol)

11. pyridoxamine kinase, EC 4.2.3.12
   ATP + Pyridoxamine => proton + ADP + Pyridoxamine 5'-phosphate  (cytosol)
   Genes: g.207059.CDS.825

12. pyridoxamine 5'-phosphate oxidase, EC 1.4.3.5
   Water + O2 + Pyridoxamine 5'-phosphate => Ammonium + Hydrogen peroxide + Pyridoxal 5'-phosphate  (cytosol)
   Genes: g.207059.CDS.2665

13. pyridoxine kinase, EC 3.4.2.1
   ATP + Pyridoxine => proton + ADP + Pyridoxine 5'-phosphate  (cytosol)
   Genes: g.207059.CDS.825